Cardiolipin Biosynthesis CL(20:5(5Z,8Z,11Z,14Z,17Z)/18:1(9Z)/20:3(11Z,14Z,17Z)/22:5(7Z,10Z,13Z,16Z,19Z)) (SMP0321515)

Organism: Mus musculus
Category: Metabolite Pathway / Metabolic

Description:
Cardiolipin (CL) is an important component of the inner mitochondrial membrane where it constitutes about 20% of the total lipid composition. It is essential for the optimal function of numerous enzymes that are involved in mitochondrial energy metabolism (Wikipedia). Cardiolipin biosynthesis occurs mainly in the mitochondria, but there also exists an alternative synthesis route for CDP-diacylglycerol that takes place in the endoplasmic reticulum. This second route may supplement this pathway. All membrane-localized enzymes are coloured dark green in the image. First, dihydroxyacetone phosphate (or glycerone phosphate) from glycolysis is used by the cytosolic enzyme glycerol-3-phosphate dehydrogenase [NAD(+)] to synthesize sn-glycerol 3-phosphate. Second, the mitochondrial outer membrane enzyme glycerol-3-phosphate acyltransferase esterifies an acyl-group to the sn-1 position of sn-glycerol 3-phosphate to form 1-acyl-sn-glycerol 3-phosphate (lysophosphatidic acid or LPA). Third, the enzyme 1-acyl-sn-glycerol-3-phosphate acyltransferase converts LPA into phosphatidic acid (PA or 1,2-diacyl-sn-glycerol 3-phosphate) by esterifying an acyl-group to the sn-2 position of the glycerol backbone. PA is then transferred to the inner mitochondrial membrane to continue cardiolipin synthesis. Fourth, magnesium-dependent phosphatidate cytidylyltransferase catalyzes the conversion of PA into CDP-diacylglycerol. Fifth, CDP-diacylglycerol--glycerol-3-phosphate 3-phosphatidyltransferase synthesizes phosphatidylglycerophosphate (PGP). Sixth, phosphatidylglycerophosphatase and protein-tyrosine phosphatase dephosphorylates PGP to form phosphatidylglycerol (PG). Last, cardiolipin synthase catalyzes the synthesis of cardiolipin by transferring a phosphatidyl group from a second CDP-diacylglycerol to PG. It requires a divalent metal cation cofactor.

References:
PMID 3027100, PMID 3755721, PMID 3015943, PMID 1721057, PMID 16682971, PMID 16141072